One subsystem of SRR9222355.asm1 (Gibbons-Lab/2021_microbiome_course_data), a genome-scale metabolic model of an organism or community that the file does not name: 51 reactions and 22 genes.
The model file names no subsystems; reactions are grouped by the subsystem or pathway that their identifiers have in BiGG, VMH, KEGG or MetaCyc, so a group may be only a fragment of its pathway.

1. Adenylate kinase (Inorganic triphosphate), EC 2.7.4.3
   AMP + Inorganic triphosphate <-> ADP + Diphosphate  (cytosol)
   Genes: k79_23_56

2. Adenylate kinase (Inorganic triphosphate)
   AMP + Inorganic triphosphate <-> ADP + Diphosphate  (cytosol)
   Genes: k79_23_56

3. NCAIR synthetase and NCAIR mutase
   5-amino-1-(5-phospho-D-ribosyl)imidazole + ATP + Bicarbonate -> 5-amino-1-(5-phospho-D-ribosyl)imidazole-4-carboxylate + ADP + H+ + Phosphate  (cytosol)
   Genes: k79_91_10 and k79_91_11

4. Aspartate carbamoyltransferase
   L-Aspartate + Carbamoyl phosphate -> N-Carbamoyl-L-aspartate + H+ + Phosphate  (cytosol)
   Genes: k79_53_25

5. ATP pyridoxal 5'-phosphotransferase
   ATP + Pyridoxamine -> ADP + Pyridoxamine 5'-phosphate + H+  (cytosol)
   Genes: k79_6_99

6. DTTP cytidine 5'-phosphotransferase
   Cytidine + DTTP <-> CMP + DTDP + H+  (cytosol)
   Genes: k79_38_14

7. NAD kinase dTTP
   DTTP + NAD+ <-> DTDP + NADP+ + H+  (cytosol)
   Genes: k79_108_69

8. CMP deaminase, EC 3.5.4.12
   CMP + H2O + H+ -> Ammonium + UMP  (cytosol)
   Genes: k79_33_8 or k79_50_7

9. CTP synthase  NH3, EC 6.3.4.2
   ATP + Ammonium + UTP -> ADP + CTP + 2 H+ + Phosphate  (cytosol)
   Genes: k79_24_39

10. Cytidine kinase (ATP)
   ATP + Cytidine -> ADP + CMP + H+  (cytosol)
   Genes: k79_38_14

11. Cytidine kinase (GTP)
   Cytidine + GTP -> CMP + GDP + H+  (cytosol)
   Genes: k79_38_14

12. Cytidylate kinase (dCMP,dGTP)
   Cytidine + DGTP <-> CMP + DGDP + H+  (cytosol)
   Genes: k79_38_14

13. DATP cytidine 5'-phosphotransferase
   Cytidine + DATP -> CMP + DADP + H+  (cytosol)
   Genes: k79_38_14

14. Deoxyadenosine kinase
   ATP + Deoxyadenosine -> ADP + DAMP + H+  (cytosol)
   Genes: k79_33_5 or k79_33_6

15. DATP uridine 5'-phosphotransferase
   DATP + Uridine -> DADP + UMP + H+  (cytosol)
   Genes: k79_38_14

16. DCTP cytidine 5'-phosphotransferase
   Cytidine + DCTP -> CMP + DCDP + H+  (cytosol)
   Genes: k79_38_14

17. ATP deoxyguanosine 5'-phosphotransferase
   ATP + Deoxyguanosine -> ADP + DGMP + H+  (cytosol)
   Genes: k79_33_5 or k79_33_6

18. DGTP uridine 5'-phosphotransferase
   DGTP + Uridine -> DGDP + UMP + H+  (cytosol)
   Genes: k79_38_14

19. Dihydoorotic acid dehydrogenase NAD
   (S)-Dihydroorotate + NAD+ -> H+ + NADH + Orotate  (cytosol)
   Genes: k79_53_29 and k79_53_30

20. Deoxyribokinase
   ATP + Deoxyribose -> 2-Deoxy-D-ribose 5-phosphate + ADP + H+  (cytosol)
   Genes: k79_56_15

21. DTTP uridine 5'-phosphotransferase
   DTTP + Uridine -> DTDP + UMP + H+  (cytosol)
   Genes: k79_38_14

22. DUTP cytidine 5'-phosphotransferase
   Cytidine + DUTP -> CMP + DUDP + H+  (cytosol)
   Genes: k79_38_14

23. DUTP uridine 5'-phosphotransferase
   DUTP + Uridine -> DUDP + UMP + H+  (cytosol)
   Genes: k79_38_14

24. Glutamyl-tRNA synthetase
   ATP + L-Glutamate + TRNA (Glu) -> AMP + L-Glutamyl-tRNA(Glu) + Diphosphate  (cytosol)
   Genes: k79_23_10

25. 5-Methylcytosine aminohydrolase, EC 3.5.4.1
   5-Methylcytosine + H2O + H+ -> Ammonium + Thymine  (cytosol)
   Genes: k79_33_8

26. Nucleoside triphosphate pyrophosphorylase (ditp)
   DITP(4-) + H2O -> DIMP C10H12N4O7P + Diphosphate + H+  (cytosol)
   Genes: k79_85_12

27. Nucleoside triphosphate pyrophosphorylase (xtp)
   H2O + XTP -> Diphosphate + Xanthosine 5'-phosphate + H+  (cytosol)
   Genes: k79_85_12

28. Nucleoside triphosphate pyrophosphorylase (dgtp)
   DGTP + H2O -> DGMP + Diphosphate + H+  (cytosol)
   Genes: k79_85_12

29. Nucleoside triphosphate pyrophosphorylase (gtp)
   GTP + H2O -> GMP + Diphosphate + H+  (cytosol)
   Genes: k79_85_12

30. Nucleoside triphosphate pyrophosphorylase (utp)
   H2O + UTP -> Diphosphate + UMP + H+  (cytosol)
   Genes: k79_85_12

31. Nucleoside triphosphate pyrophosphorylase (itp)
   H2O + ITP -> IMP + Diphosphate + H+  (cytosol)
   Genes: k79_85_12

32. Purine-nucleoside phosphorylase (Adenosine)
   Adenosine + Phosphate <-> Adenine + Alpha-D-Ribose 1-phosphate  (cytosol)
   Genes: k79_66_61

33. Purine-nucleoside phosphorylase (Deoxyadenosine)
   Deoxyadenosine + Phosphate <-> 2-Deoxy-D-ribose 1-phosphate + Adenine  (cytosol)
   Genes: k79_66_61

34. Deoxyuridine phosphorylase
   Deoxyuridine + Phosphate <-> 2-Deoxy-D-ribose 1-phosphate + Uracil  (cytosol)
   Genes: k79_66_48 or k79_66_61

35. Purine-nucleoside phosphorylase (Deoxyguanosine)
   Deoxyguanosine + Phosphate <-> 2-Deoxy-D-ribose 1-phosphate + Guanine  (cytosol)
   Genes: k79_66_61

36. Purine-nucleoside phosphorylase (Deoxyinosine)
   Deoxyinosine + Phosphate <-> 2-Deoxy-D-ribose 1-phosphate + Hypoxanthine  (cytosol)
   Genes: k79_66_61

37. Purine-nucleoside phosphorylase (Inosine)
   Inosine + Phosphate <-> Hypoxanthine + Alpha-D-Ribose 1-phosphate  (cytosol)
   Genes: k79_66_61

38. Purine-nucleoside phosphorylase (Xanthosine)
   Phosphate + Xanthosine <-> Alpha-D-Ribose 1-phosphate + Xanthine  (cytosol)
   Genes: k79_66_61

39. Pyrimidine-nucleoside phosphorylase (cytosine)
   Cytidine + Phosphate <-> Cytosine + Alpha-D-Ribose 1-phosphate  (cytosol)
   Genes: k79_66_48

40. Purine-nucleoside phosphorylase (Guanosine)
   Guanosine + Phosphate -> Guanine + Alpha-D-Ribose 1-phosphate  (cytosol)
   Genes: k79_66_61

41. Pyrimidine-nucleoside phosphorylase (uracil)
   Phosphate + Uridine -> Alpha-D-Ribose 1-phosphate + Uracil  (cytosol)
   Genes: k79_66_48

42. Thymidine kinase (ATP:thymidine)
   ATP + Thymidine -> ADP + DTMP + H+  (cytosol)
   Genes: k79_53_64

43. UTP cytidine 5'-phosphotransferase
   Cytidine + UTP -> CMP + UDP + H+  (cytosol)
   Genes: k79_38_14

44. DCTP uridine 5'-phosphotransferase
   DCTP + Uridine -> DCDP + UMP + H+  (cytosol)
   Genes: k79_38_14

45. UTP uridine 5'-phosphotransferase
   Uridine + UTP -> UDP + UMP + H+  (cytosol)
   Genes: k79_38_14

46. Uridine kinase (ATP:Uridine)
   ATP + Uridine -> ADP + UMP + H+  (cytosol)
   Genes: k79_38_14

47. Uridine kinase (GTP:Uridine)
   GTP + Uridine -> GDP + UMP + H+  (cytosol)
   Genes: k79_38_14

48. Uridine kinase (ITP:Uridine)
   ITP + Uridine -> IDP + UMP + H+  (cytosol)
   Genes: k79_38_14

49. ITP cytidine 5'-phosphotransferase
   Cytidine + ITP -> CMP + IDP + H+  (cytosol)
   Genes: k79_66_30

50. Deoxyuridine kinase (ATP:Deoxyuridine)
   ATP + Deoxyuridine -> ADP + DUMP + H+  (cytosol)
   Genes: k79_53_64

51. 5'-nucleotidase (dUMP)
   DUMP + H2O -> Deoxyuridine + Phosphate  (cytosol)
   Genes: k79_53_64 or k79_7_10

Subsystem: Nucleotide Metabolism